Metabolic pathways - Streptococcus salivarius CCHSS3 (part 1 of 4)
KEGG pathway ssr01100
Organism: Streptococcus salivarius CCHSS3 (Prokaryotes > Bacteria > Bacilli > Streptococcus)
Projected from a reference pathway through KEGG orthologs, so not all of it need apply to this organism.
Class: Pathway map

Fatty acid biosynthesis, elongation (module M00083, complete in this genome):
(1) Acetyl-[acyl-carrier protein] + Malonyl-[acyl-carrier protein] <=> Acetoacetyl-[acp]. Acetyl-[acyl-carrier protein] + Malonyl-[acyl-carrier protein] <=> Acetoacetyl-[acp] + CO2 + Acyl-carrier protein (R04355, EC 2.3.1.179). Catalysed by 3-oxoacyl-[acyl-carrier-protein] synthase II: fabF (SALIVB_0391).
(2) Acetoacetyl-[acp] <=> (3R)-3-Hydroxybutanoyl-[acyl-carrier protein]. (3R)-3-Hydroxybutanoyl-[acyl-carrier protein] + NADP+ <=> Acetoacetyl-[acp] + NADPH + H+ (R04533, EC 1.1.1.100). Catalysed by 3-oxoacyl-[acyl-carrier protein] reductase: fabG (SALIVB_0390).
(3) (3R)-3-Hydroxybutanoyl-[acyl-carrier protein] <=> But-2-enoyl-[acyl-carrier protein]. (3R)-3-Hydroxybutanoyl-[acyl-carrier protein] <=> But-2-enoyl-[acyl-carrier protein] + H2O (R04428, EC 4.2.1.59). Catalysed by 3-hydroxyacyl-[acyl-carrier-protein] dehydratase: fabZ (SALIVB_0393).
(4) But-2-enoyl-[acyl-carrier protein] <=> Butyryl-[acp]. Butyryl-[acp] + NAD+ <=> But-2-enoyl-[acyl-carrier protein] + NADH + H+ (R04429, EC 1.3.1.9). Catalysed by enoyl-[acyl-carrier protein] reductase II: fabK (SALIVB_0388).
(5) Butyryl-[acp] + Malonyl-[acyl-carrier protein] <=> 3-Oxohexanoyl-[acp]. Butyryl-[acp] + Malonyl-[acyl-carrier protein] <=> 3-Oxohexanoyl-[acp] + CO2 + Acyl-carrier protein (R04952, EC 2.3.1.179). Catalysed by 3-oxoacyl-[acyl-carrier-protein] synthase II: fabF.
(6) 3-Oxohexanoyl-[acp] <=> (3R)-3-Hydroxyhexanoyl-[acyl-carrier protein]. (3R)-3-Hydroxyhexanoyl-[acyl-carrier protein] + NADP+ <=> 3-Oxohexanoyl-[acp] + NADPH + H+ (R04953, EC 1.1.1.100). Catalysed by 3-oxoacyl-[acyl-carrier protein] reductase: fabG.
(7) (3R)-3-Hydroxyhexanoyl-[acyl-carrier protein] <=> trans-Hex-2-enoyl-[acp]. (3R)-3-Hydroxyhexanoyl-[acyl-carrier protein] <=> trans-Hex-2-enoyl-[acp] + H2O (R04954, EC 4.2.1.59). Catalysed by 3-hydroxyacyl-[acyl-carrier-protein] dehydratase: fabZ.
(8) trans-Hex-2-enoyl-[acp] <=> Hexanoyl-[acp]. Hexanoyl-[acp] + NAD+ <=> trans-Hex-2-enoyl-[acp] + NADH + H+ (R04955, EC 1.3.1.9). Catalysed by enoyl-[acyl-carrier protein] reductase II: fabK.
(9) Hexanoyl-[acp] + Malonyl-[acyl-carrier protein] <=> 3-Oxooctanoyl-[acp]. Hexanoyl-[acp] + Malonyl-[acyl-carrier protein] <=> 3-Oxooctanoyl-[acp] + CO2 + Acyl-carrier protein (R04957, EC 2.3.1.179). Catalysed by 3-oxoacyl-[acyl-carrier-protein] synthase II: fabF.
(10) 3-Oxooctanoyl-[acp] <=> (3R)-3-Hydroxyoctanoyl-[acyl-carrier protein]. (3R)-3-Hydroxyoctanoyl-[acyl-carrier protein] + NADP+ <=> 3-Oxooctanoyl-[acp] + NADPH + H+ (R04536, EC 1.1.1.100). Catalysed by 3-oxoacyl-[acyl-carrier protein] reductase: fabG.
(11) (3R)-3-Hydroxyoctanoyl-[acyl-carrier protein] <=> trans-Oct-2-enoyl-[acp]. (3R)-3-Hydroxyoctanoyl-[acyl-carrier protein] <=> trans-Oct-2-enoyl-[acp] + H2O (R04537, EC 4.2.1.59). Catalysed by 3-hydroxyacyl-[acyl-carrier-protein] dehydratase: fabZ.
(12) trans-Oct-2-enoyl-[acp] <=> Octanoyl-[acp]. Octanoyl-[acp] + NAD+ <=> trans-Oct-2-enoyl-[acp] + NADH + H+ (R04958, EC 1.3.1.9). Catalysed by enoyl-[acyl-carrier protein] reductase II: fabK.
(13) Octanoyl-[acp] + Malonyl-[acyl-carrier protein] <=> 3-Oxodecanoyl-[acp]. Octanoyl-[acp] + Malonyl-[acyl-carrier protein] <=> 3-Oxodecanoyl-[acp] + CO2 + Acyl-carrier protein (R04960, EC 2.3.1.179). Catalysed by 3-oxoacyl-[acyl-carrier-protein] synthase II: fabF.
(14) 3-Oxodecanoyl-[acp] <=> (3R)-3-Hydroxydecanoyl-[acyl-carrier protein]. (3R)-3-Hydroxydecanoyl-[acyl-carrier protein] + NADP+ <=> 3-Oxodecanoyl-[acp] + NADPH (R04534, EC 1.1.1.100). Catalysed by 3-oxoacyl-[acyl-carrier protein] reductase: fabG.
(15) (3R)-3-Hydroxydecanoyl-[acyl-carrier protein] <=> trans-Dec-2-enoyl-[acp]. (3R)-3-Hydroxydecanoyl-[acyl-carrier protein] <=> trans-Dec-2-enoyl-[acp] + H2O (R04535, EC 4.2.1.59). Catalysed by 3-hydroxyacyl-[acyl-carrier-protein] dehydratase: fabZ.
(16) trans-Dec-2-enoyl-[acp] <=> Decanoyl-[acp]. Decanoyl-[acp] + NAD+ <=> trans-Dec-2-enoyl-[acp] + NADH + H+ (R04961, EC 1.3.1.9). Catalysed by enoyl-[acyl-carrier protein] reductase II: fabK.
(17) Decanoyl-[acp] + Malonyl-[acyl-carrier protein] <=> 3-Oxododecanoyl-[acp]. Decanoyl-[acp] + Malonyl-[acyl-carrier protein] <=> 3-Oxododecanoyl-[acp] + CO2 + Acyl-carrier protein (R04963, EC 2.3.1.179). Catalysed by 3-oxoacyl-[acyl-carrier-protein] synthase II: fabF.
(18) 3-Oxododecanoyl-[acp] <=> (3R)-3-Hydroxydodecanoyl-[acyl-carrier protein]. (3R)-3-Hydroxydodecanoyl-[acyl-carrier protein] + NADP+ <=> 3-Oxododecanoyl-[acp] + NADPH + H+ (R04964, EC 1.1.1.100). Catalysed by 3-oxoacyl-[acyl-carrier protein] reductase: fabG.
(19) (3R)-3-Hydroxydodecanoyl-[acyl-carrier protein] <=> trans-Dodec-2-enoyl-[acp]. (3R)-3-Hydroxydodecanoyl-[acyl-carrier protein] <=> trans-Dodec-2-enoyl-[acp] + H2O (R04965, EC 4.2.1.59). Catalysed by 3-hydroxyacyl-[acyl-carrier-protein] dehydratase: fabZ.
(20) trans-Dodec-2-enoyl-[acp] <=> Dodecanoyl-[acyl-carrier protein]. Dodecanoyl-[acyl-carrier protein] + NAD+ <=> trans-Dodec-2-enoyl-[acp] + NADH + H+ (R04724, EC 1.3.1.9). Catalysed by enoyl-[acyl-carrier protein] reductase II: fabK.
(21) Dodecanoyl-[acyl-carrier protein] + Malonyl-[acyl-carrier protein] <=> 3-Oxotetradecanoyl-[acp]. Dodecanoyl-[acyl-carrier protein] + Malonyl-[acyl-carrier protein] <=> 3-Oxotetradecanoyl-[acp] + CO2 + Acyl-carrier protein (R04726, EC 2.3.1.179). Catalysed by 3-oxoacyl-[acyl-carrier-protein] synthase II: fabF.
(22) 3-Oxotetradecanoyl-[acp] <=> (3R)-3-Hydroxytetradecanoyl-[acyl-carrier protein]. (3R)-3-Hydroxytetradecanoyl-[acyl-carrier protein] + NADP+ <=> 3-Oxotetradecanoyl-[acp] + NADPH + H+ (R04566, EC 1.1.1.100). Catalysed by 3-oxoacyl-[acyl-carrier protein] reductase: fabG.
(23) (3R)-3-Hydroxytetradecanoyl-[acyl-carrier protein] <=> trans-Tetradec-2-enoyl-[acp]. (3R)-3-Hydroxytetradecanoyl-[acyl-carrier protein] <=> trans-Tetradec-2-enoyl-[acp] + H2O (R04568, EC 4.2.1.59). Catalysed by 3-hydroxyacyl-[acyl-carrier-protein] dehydratase: fabZ.
(24) trans-Tetradec-2-enoyl-[acp] <=> Tetradecanoyl-[acp]. Tetradecanoyl-[acp] + NAD+ <=> trans-Tetradec-2-enoyl-[acp] + NADH + H+ (R04966, EC 1.3.1.9). Catalysed by enoyl-[acyl-carrier protein] reductase II: fabK.
(25) Tetradecanoyl-[acp] + Malonyl-[acyl-carrier protein] <=> 3-Oxohexadecanoyl-[acp]. Tetradecanoyl-[acp] + Malonyl-[acyl-carrier protein] <=> 3-Oxohexadecanoyl-[acp] + CO2 + Acyl-carrier protein (R04968, EC 2.3.1.179). Catalysed by 3-oxoacyl-[acyl-carrier-protein] synthase II: fabF.
(26) 3-Oxohexadecanoyl-[acp] <=> (3R)-3-Hydroxypalmitoyl-[acyl-carrier protein]. (3R)-3-Hydroxypalmitoyl-[acyl-carrier protein] + NADP+ <=> 3-Oxohexadecanoyl-[acp] + NADPH + H+ (R04543, EC 1.1.1.100). Catalysed by 3-oxoacyl-[acyl-carrier protein] reductase: fabG.
(27) (3R)-3-Hydroxypalmitoyl-[acyl-carrier protein] <=> trans-Hexadec-2-enoyl-[acp]. (3R)-3-Hydroxypalmitoyl-[acyl-carrier protein] <=> trans-Hexadec-2-enoyl-[acp] + H2O (R04544, EC 4.2.1.59). Catalysed by 3-hydroxyacyl-[acyl-carrier-protein] dehydratase: fabZ.
(28) trans-Hexadec-2-enoyl-[acp] <=> Hexadecanoyl-[acp]. Hexadecanoyl-[acp] + NAD+ <=> trans-Hexadec-2-enoyl-[acp] + NADH + H+ (R04969, EC 1.3.1.9). Catalysed by enoyl-[acyl-carrier protein] reductase II: fabK.

Valine/isoleucine biosynthesis, pyruvate => valine / 2-oxobutanoate => isoleucine (module M00019, complete in this genome):
(1) Pyruvate <=> (S)-2-Acetolactate. (S)-2-Acetolactate + CO2 <=> 2 Pyruvate (R00226, EC 2.2.1.6). Catalysed by acetolactate synthase I/II/III large subunit: alsS (SALIVB_0952), ilvB (SALIVB_2011); acetolactate synthase I/III small subunit: ilvH (SALIVB_2010).
(2) (S)-2-Acetolactate <=> 3-Hydroxy-3-methyl-2-oxobutanoic acid (R05071, EC 1.1.1.86). Catalysed by ketol-acid reductoisomerase: ilvC (SALIVB_2009).
(3) 3-Hydroxy-3-methyl-2-oxobutanoic acid => (R)-2,3-Dihydroxy-3-methylbutanoate. (R)-2,3-Dihydroxy-3-methylbutanoate + NADP+ <=> 3-Hydroxy-3-methyl-2-oxobutanoic acid + NADPH + H+ (R04440, EC 1.1.1.86). Catalysed by ketol-acid reductoisomerase: ilvC.
Alternative to steps 2-3: (S)-2-Acetolactate => (R)-2,3-Dihydroxy-3-methylbutanoate. (R)-2,3-Dihydroxy-3-methylbutanoate + NADP+ <=> (S)-2-Acetolactate + NADPH + H+ (R04439, EC 1.1.1.86). Catalysed by ketol-acid reductoisomerase: ilvC.
(4) (R)-2,3-Dihydroxy-3-methylbutanoate <=> 3-Methyl-2-oxobutanoic acid. (R)-2,3-Dihydroxy-3-methylbutanoate <=> 3-Methyl-2-oxobutanoic acid + H2O (R04441, EC 4.2.1.9). Catalysed by dihydroxy-acid dehydratase: ilvD (SALIVB_1710), SALIVB_2012.
(5) 3-Methyl-2-oxobutanoic acid <=> L-Valine. L-Valine + 2-Oxoglutarate <=> 3-Methyl-2-oxobutanoic acid + L-Glutamate (R01214, EC 2.6.1.42). Catalysed by branched-chain amino acid aminotransferase: ilvE (SALIVB_1494).
(6) New starting compound: 2-Oxobutanoate <=> (S)-2-Aceto-2-hydroxybutanoate. Pyruvate + 2-Oxobutanoate <=> (S)-2-Aceto-2-hydroxybutanoate + CO2 (R08648, EC 2.2.1.6). Catalysed by acetolactate synthase I/II/III large subunit: alsS, ilvB; acetolactate synthase I/III small subunit: ilvH.
(7) (S)-2-Aceto-2-hydroxybutanoate <=> (R)-3-Hydroxy-3-methyl-2-oxopentanoate (R05069, EC 1.1.1.86). Catalysed by ketol-acid reductoisomerase: ilvC.
(8) (R)-3-Hydroxy-3-methyl-2-oxopentanoate => (R)-2,3-Dihydroxy-3-methylpentanoate. (R)-2,3-Dihydroxy-3-methylpentanoate + NADP+ <=> (R)-3-Hydroxy-3-methyl-2-oxopentanoate + NADPH + H+ (R05068, EC 1.1.1.86). Catalysed by ketol-acid reductoisomerase: ilvC.
(9) (R)-2,3-Dihydroxy-3-methylpentanoate <=> (S)-3-Methyl-2-oxopentanoic acid. (R)-2,3-Dihydroxy-3-methylpentanoate <=> (S)-3-Methyl-2-oxopentanoic acid + H2O (R05070, EC 4.2.1.9). Catalysed by dihydroxy-acid dehydratase: ilvD, SALIVB_2012.
(10) (S)-3-Methyl-2-oxopentanoic acid <=> L-Isoleucine. L-Isoleucine + 2-Oxoglutarate <=> (S)-3-Methyl-2-oxopentanoic acid + L-Glutamate (R02199, EC 2.6.1.42). Catalysed by branched-chain amino acid aminotransferase: ilvE.

De novo purine biosynthesis, PRPP + glutamine => IMP (module M00048, complete in this genome):
(1) 5-Phospho-alpha-D-ribose 1-diphosphate + L-Glutamine <=> 5-Phosphoribosylamine. 5-Phosphoribosylamine + Diphosphate + L-Glutamate <=> L-Glutamine + 5-Phospho-alpha-D-ribose 1-diphosphate + H2O (R01072, EC 2.4.2.14). Catalysed by amidophosphoribosyltransferase: purF (SALIVB_0044).
(2) 5-Phosphoribosylamine <=> 5'-Phosphoribosylglycinamide. ATP + 5-Phosphoribosylamine + Glycine <=> ADP + Orthophosphate + 5'-Phosphoribosylglycinamide (R04144, EC 6.3.4.13). Catalysed by phosphoribosylamine---glycine ligase: purD (SALIVB_0055).
(3) 5'-Phosphoribosylglycinamide <=> 5'-Phosphoribosyl-N-formylglycinamide. 10-Formyltetrahydrofolate + 5'-Phosphoribosylglycinamide <=> Tetrahydrofolate + 5'-Phosphoribosyl-N-formylglycinamide (R04325, EC 2.1.2.2). Catalysed by phosphoribosylglycinamide formyltransferase 1: purN (SALIVB_0047).
(4) 5'-Phosphoribosyl-N-formylglycinamide <=> 2-(Formamido)-N1-(5'-phosphoribosyl)acetamidine. ATP + 5'-Phosphoribosyl-N-formylglycinamide + L-Glutamine + H2O <=> ADP + Orthophosphate + 2-(Formamido)-N1-(5'-phosphoribosyl)acetamidine + L-Glutamate (R04463, EC 6.3.5.3). Catalysed by phosphoribosylformylglycinamidine synthase: purL (SALIVB_0043).
(5) 2-(Formamido)-N1-(5'-phosphoribosyl)acetamidine <=> Aminoimidazole ribotide. ATP + 2-(Formamido)-N1-(5'-phosphoribosyl)acetamidine <=> ADP + Orthophosphate + Aminoimidazole ribotide (R04208, EC 6.3.3.1). Catalysed by phosphoribosylformylglycinamidine cyclo-ligase: purM (SALIVB_0046).
(6) Aminoimidazole ribotide <=> 5-Carboxyamino-1-(5-phospho-D-ribosyl)imidazole. ATP + Aminoimidazole ribotide + HCO3- <=> ADP + Orthophosphate + 5-Carboxyamino-1-(5-phospho-D-ribosyl)imidazole (R07404, EC 6.3.4.18). Catalysed by 5-(carboxyamino)imidazole ribonucleotide synthase: purK (SALIVB_0057).
(7) 5-Carboxyamino-1-(5-phospho-D-ribosyl)imidazole <=> 1-(5-Phospho-D-ribosyl)-5-amino-4-imidazolecarboxylate (R07405, EC 5.4.99.18). Catalysed by 5-(carboxyamino)imidazole ribonucleotide mutase: purE (SALIVB_0056).
(8) 1-(5-Phospho-D-ribosyl)-5-amino-4-imidazolecarboxylate <=> 1-(5'-Phosphoribosyl)-5-amino-4-(N-succinocarboxamide)-imidazole. ATP + 1-(5-Phospho-D-ribosyl)-5-amino-4-imidazolecarboxylate + L-Aspartate <=> ADP + Orthophosphate + 1-(5'-Phosphoribosyl)-5-amino-4-(N-succinocarboxamide)-imidazole (R04591, EC 6.3.2.6). Catalysed by phosphoribosylaminoimidazole-succinocarboxamide synthase: purC (SALIVB_0042).
(9) 1-(5'-Phosphoribosyl)-5-amino-4-(N-succinocarboxamide)-imidazole <=> 1-(5'-Phosphoribosyl)-5-amino-4-imidazolecarboxamide. 1-(5'-Phosphoribosyl)-5-amino-4-(N-succinocarboxamide)-imidazole <=> Fumarate + 1-(5'-Phosphoribosyl)-5-amino-4-imidazolecarboxamide (R04559, EC 4.3.2.2). Catalysed by adenylosuccinate lyase: purB (SALIVB_0062).
(10) 1-(5'-Phosphoribosyl)-5-amino-4-imidazolecarboxamide <=> 1-(5'-Phosphoribosyl)-5-formamido-4-imidazolecarboxamide. 10-Formyltetrahydrofolate + 1-(5'-Phosphoribosyl)-5-amino-4-imidazolecarboxamide <=> Tetrahydrofolate + 1-(5'-Phosphoribosyl)-5-formamido-4-imidazolecarboxamide (R04560, EC 2.1.2.3). Catalysed by phosphoribosylaminoimidazolecarboxamide formyltransferase / IMP cyclohydrolase: purH (SALIVB_0049).
(11) 1-(5'-Phosphoribosyl)-5-formamido-4-imidazolecarboxamide <=> IMP. IMP + H2O <=> 1-(5'-Phosphoribosyl)-5-formamido-4-imidazolecarboxamide (R01127, EC 3.5.4.10). Catalysed by phosphoribosylaminoimidazolecarboxamide formyltransferase / IMP cyclohydrolase: purH.

Histidine biosynthesis, PRPP => histidine (module M00026, complete in this genome):
(1) 5-Phospho-alpha-D-ribose 1-diphosphate <=> 1-(5-Phospho-D-ribosyl)-ATP. 1-(5-Phospho-D-ribosyl)-ATP + Diphosphate <=> ATP + 5-Phospho-alpha-D-ribose 1-diphosphate (R01071, EC 2.4.2.17). Catalysed by ATP phosphoribosyltransferase: hisG (SALIVB_1243); ATP phosphoribosyltransferase regulatory subunit: hisZ (SALIVB_1244).
(2) 1-(5-Phospho-D-ribosyl)-ATP <=> Phosphoribosyl-AMP. 1-(5-Phospho-D-ribosyl)-ATP + H2O <=> Phosphoribosyl-AMP + Diphosphate (R04035, EC 3.6.1.31). Catalysed by phosphoribosyl-ATP pyrophosphohydrolase: hisE (SALIVB_1236).
(3) Phosphoribosyl-AMP <=> 5-(5-Phospho-D-ribosylaminoformimino)-1-(5-phosphoribosyl)-imidazole-4-carboxamide. Phosphoribosyl-AMP + H2O <=> 5-(5-Phospho-D-ribosylaminoformimino)-1-(5-phosphoribosyl)-imidazole-4-carboxamide (R04037, EC 3.5.4.19). Catalysed by phosphoribosyl-AMP cyclohydrolase: hisI (SALIVB_1237).
(4) 5-(5-Phospho-D-ribosylaminoformimino)-1-(5-phosphoribosyl)-imidazole-4-carboxamide <=> N-(5'-Phospho-D-1'-ribulosylformimino)-5-amino-1-(5''-phospho-D-ribosyl)-4-imidazolecarboxamide (R04640, EC 5.3.1.16). Catalysed by phosphoribosylformimino-5-aminoimidazole carboxamide ribotide isomerase: hisA (SALIVB_1239).
(5) N-(5'-Phospho-D-1'-ribulosylformimino)-5-amino-1-(5''-phospho-D-ribosyl)-4-imidazolecarboxamide <=> D-erythro-1-(Imidazol-4-yl)glycerol 3-phosphate. N-(5'-Phospho-D-1'-ribulosylformimino)-5-amino-1-(5''-phospho-D-ribosyl)-4-imidazolecarboxamide + L-Glutamine <=> D-erythro-1-(Imidazol-4-yl)glycerol 3-phosphate + 1-(5'-Phosphoribosyl)-5-amino-4-imidazolecarboxamide + L-Glutamate (R04558, EC 4.3.2.10). Catalysed by imidazole glycerol-phosphate synthase subunit HisF: hisF (SALIVB_1238); imidazole glycerol-phosphate synthase subunit HisH: hisH (SALIVB_1240).
(6) D-erythro-1-(Imidazol-4-yl)glycerol 3-phosphate <=> 3-(Imidazol-4-yl)-2-oxopropyl phosphate. D-erythro-1-(Imidazol-4-yl)glycerol 3-phosphate <=> 3-(Imidazol-4-yl)-2-oxopropyl phosphate + H2O (R03457, EC 4.2.1.19). Catalysed by imidazoleglycerol-phosphate dehydratase: hisB (SALIVB_1241).
(7) 3-(Imidazol-4-yl)-2-oxopropyl phosphate <=> L-Histidinol phosphate. L-Histidinol phosphate + 2-Oxoglutarate <=> 3-(Imidazol-4-yl)-2-oxopropyl phosphate + L-Glutamate (R03243, EC 2.6.1.9). Catalysed by histidinol-phosphate aminotransferase: hisC (SALIVB_1245).
(8) L-Histidinol phosphate <=> L-Histidinol. L-Histidinol phosphate + H2O <=> L-Histidinol + Orthophosphate (R03013, EC 3.1.3.15). Catalysed by histidinol-phosphatase (PHP family): hisK (SALIVB_1249).
(9) L-Histidinol <=> L-Histidinal. L-Histidinol + NAD+ <=> L-Histidinal + NADH + H+ (R03012, EC 1.1.1.23). Catalysed by histidinol dehydrogenase: hisD (SALIVB_1242).
(10) L-Histidinal <=> L-Histidine. L-Histidinal + H2O + NAD+ <=> L-Histidine + NADH + H+ (R01163, EC 1.1.1.23). Catalysed by histidinol dehydrogenase: hisD.

Glycolysis (Embden-Meyerhof pathway), glucose => pyruvate (module M00001, complete in this genome):
(1) alpha-D-Glucose <=> alpha-D-Glucose 6-phosphate. ATP + alpha-D-Glucose <=> ADP + alpha-D-Glucose 6-phosphate (R01786, EC 2.7.1.2). Catalysed by glucokinase: glcK (SALIVB_1305).
(2) alpha-D-Glucose 6-phosphate <=> D-Fructose 6-phosphate (R13199, EC 5.3.1.9). Catalysed by glucose-6-phosphate isomerase: pgi (SALIVB_0210).
(3) D-Fructose 6-phosphate <=> D-Fructose 1,6-bisphosphate. ATP + D-Fructose 6-phosphate <=> ADP + D-Fructose 1,6-bisphosphate (R00756, EC 2.7.1.11). Catalysed by 6-phosphofructokinase 1: pfkA (SALIVB_1192).
(4) D-Fructose 1,6-bisphosphate <=> Glycerone phosphate + D-Glyceraldehyde 3-phosphate (R01068, EC 4.1.2.13). Catalysed by fructose-bisphosphate aldolase, class II: fba (SALIVB_2030).
(5) Glycerone phosphate <=> D-Glyceraldehyde 3-phosphate. D-Glyceraldehyde 3-phosphate <=> Glycerone phosphate (R01015, EC 5.3.1.1). Catalysed by triosephosphate isomerase (TIM): SALIVB_1601.
(6) D-Glyceraldehyde 3-phosphate <=> 3-Phospho-D-glyceroyl phosphate. D-Glyceraldehyde 3-phosphate + Orthophosphate + NAD+ <=> 3-Phospho-D-glyceroyl phosphate + NADH + H+ (R01061, EC 1.2.1.12). Catalysed by glyceraldehyde 3-phosphate dehydrogenase (phosphorylating): gap (SALIVB_1917).
(7) 3-Phospho-D-glyceroyl phosphate <=> 3-Phospho-D-glycerate. ATP + 3-Phospho-D-glycerate <=> ADP + 3-Phospho-D-glyceroyl phosphate (R01512, EC 2.7.2.3). Catalysed by phosphoglycerate kinase: SALIVB_1914.
(8) 3-Phospho-D-glycerate <=> 2-Phospho-D-glycerate. 2-Phospho-D-glycerate <=> 3-Phospho-D-glycerate (R01518, EC 5.4.2.11). Catalysed by 2,3-bisphosphoglycerate-dependent phosphoglycerate mutase: SALIVB_1199.
(9) 2-Phospho-D-glycerate <=> Phosphoenolpyruvate. 2-Phospho-D-glycerate <=> Phosphoenolpyruvate + H2O (R00658, EC 4.2.1.11). Catalysed by enolase 1/2/3: eno (SALIVB_1438).
(10) Phosphoenolpyruvate <=> Pyruvate. ATP + Pyruvate <=> ADP + Phosphoenolpyruvate (R00200, EC 2.7.1.40). Catalysed by pyruvate kinase: pyk (SALIVB_1191).

Methionine biosynthesis, aspartate => homoserine => methionine (module M00017, complete in this genome):
(1) L-Aspartate <=> 4-Phospho-L-aspartate. ATP + L-Aspartate <=> ADP + 4-Phospho-L-aspartate (R00480, EC 2.7.2.4). Catalysed by aspartate kinase: lysC (SALIVB_0382).
(2) 4-Phospho-L-aspartate <=> L-Aspartate 4-semialdehyde. L-Aspartate 4-semialdehyde + Orthophosphate + NADP+ <=> 4-Phospho-L-aspartate + NADPH + H+ (R02291, EC 1.2.1.11). Catalysed by aspartate-semialdehyde dehydrogenase: asd (SALIVB_0806).
(3) L-Aspartate 4-semialdehyde <=> L-Homoserine. L-Homoserine + NAD+ <=> L-Aspartate 4-semialdehyde + NADH + H+ (R01773, EC 1.1.1.3). Catalysed by homoserine dehydrogenase: hom (SALIVB_0491). Alternatively: L-Homoserine + NADP+ <=> L-Aspartate 4-semialdehyde + NADPH + H+ (R01775, EC 1.1.1.3). Catalysed by homoserine dehydrogenase: hom.
(4) L-Homoserine <=> O-Succinyl-L-homoserine. Succinyl-CoA + L-Homoserine <=> CoA + O-Succinyl-L-homoserine (R01777, EC 2.3.1.46). Catalysed by homoserine O-succinyltransferase/O-acetyltransferase: metA (SALIVB_1215).
(5) O-Succinyl-L-homoserine <=> L-Cystathionine. O-Succinyl-L-homoserine + L-Cysteine <=> L-Cystathionine + Succinate (R03260, EC 2.5.1.48). Catalysed by cystathionine gamma-synthase: metB (SALIVB_0349).
(6) From the product of step 3: L-Homoserine <=> O-Phospho-L-homoserine. ATP + L-Homoserine <=> ADP + O-Phospho-L-homoserine (R01771, EC 2.7.1.39). Catalysed by homoserine kinase: thrB (SALIVB_0492).
(7) O-Phospho-L-homoserine <=> L-Cystathionine. Reaction R13363. No gene is listed for this step.
(8) L-Cystathionine <=> L-Homocysteine. L-Cystathionine + H2O <=> L-Homocysteine + Ammonia + Pyruvate (R01286, EC 4.4.1.13). Catalysed by cysteine-S-conjugate beta-lyase: patB (SALIVB_0350).
(9) L-Homocysteine <=> L-Methionine. 5-Methyltetrahydropteroyltri-L-glutamate + L-Homocysteine <=> Tetrahydropteroyltri-L-glutamate + L-Methionine (R04405, EC 2.1.1.14). Catalysed by 5-methyltetrahydropteroyltriglutamate--homocysteine methyltransferase: metE (SALIVB_0852).

Deoxyribonucleotide biosynthesis, ADP/GDP/CDP/UDP => dATP/dGTP/dCTP/dUTP (module M00053, complete in this genome):
(1) ADP <=> dADP. dADP + Thioredoxin disulfide + H2O <=> Thioredoxin + ADP (R02017, EC 1.17.4.1). Catalysed by ribonucleoside-diphosphate reductase alpha chain: nrdE (SALIVB_1290); ribonucleoside-diphosphate reductase beta chain: nrdF (SALIVB_1291).
(2) dADP <=> dATP. ATP + dADP <=> ADP + dATP (R01137, EC 2.7.4.6). Catalysed by nucleoside-diphosphate kinase: ndk (SALIVB_0937).
(3) New starting compound: GDP <=> dGDP. dGDP + Thioredoxin disulfide + H2O <=> GDP + Thioredoxin (R02019, EC 1.17.4.1). Catalysed by ribonucleoside-diphosphate reductase alpha chain: nrdE; ribonucleoside-diphosphate reductase beta chain: nrdF.
(4) dGDP <=> dGTP. ATP + dGDP <=> ADP + dGTP (R01857, EC 2.7.4.6). Catalysed by nucleoside-diphosphate kinase: ndk.
(5) New starting compound: CDP <=> dCDP. dCDP + Thioredoxin disulfide + H2O <=> Thioredoxin + CDP (R02024, EC 1.17.4.1). Catalysed by ribonucleoside-diphosphate reductase alpha chain: nrdE; ribonucleoside-diphosphate reductase beta chain: nrdF.
(6) dCDP <=> dCTP. ATP + dCDP <=> ADP + dCTP (R02326, EC 2.7.4.6). Catalysed by nucleoside-diphosphate kinase: ndk.
(7) New starting compound: UDP <=> dUDP. dUDP + Thioredoxin disulfide + H2O <=> Thioredoxin + UDP (R02018, EC 1.17.4.1). Catalysed by ribonucleoside-diphosphate reductase alpha chain: nrdE; ribonucleoside-diphosphate reductase beta chain: nrdF.
(8) dUDP <=> dUTP. ATP + dUDP <=> ADP + dUTP (R02331, EC 2.7.4.6). Catalysed by nucleoside-diphosphate kinase: ndk.

PreQ1 biosynthesis, GTP => 7-Aminomethyl-7-deazaguanine (module M00988, complete in this genome):
(1) GTP <=> Formamidopyrimidine nucleoside triphosphate. GTP + H2O <=> Formamidopyrimidine nucleoside triphosphate (R00428, EC 3.5.4.16). Catalysed by GTP cyclohydrolase IA: folE (SALIVB_1634).
(2) Formamidopyrimidine nucleoside triphosphate <=> 2,5-Diaminopyrimidine nucleoside triphosphate. Formamidopyrimidine nucleoside triphosphate + H2O <=> 2,5-Diaminopyrimidine nucleoside triphosphate + Formate (R05046, EC 3.5.4.16). Catalysed by GTP cyclohydrolase IA: folE.
(3) 2,5-Diaminopyrimidine nucleoside triphosphate <=> 2,5-Diamino-6-(5'-triphosphoryl-3',4'-trihydroxy-2'-oxopentyl)-amino-4-oxopyrimidine (R05048, EC 3.5.4.16). Catalysed by GTP cyclohydrolase IA: folE.
(4) 2,5-Diamino-6-(5'-triphosphoryl-3',4'-trihydroxy-2'-oxopentyl)-amino-4-oxopyrimidine <=> 7,8-Dihydroneopterin 3'-triphosphate. 7,8-Dihydroneopterin 3'-triphosphate + H2O <=> 2,5-Diamino-6-(5'-triphosphoryl-3',4'-trihydroxy-2'-oxopentyl)-amino-4-oxopyrimidine (R04639, EC 3.5.4.16). Catalysed by GTP cyclohydrolase IA: folE.
(5) 7,8-Dihydroneopterin 3'-triphosphate <=> 6-Carboxy-5,6,7,8-tetrahydropterin. 7,8-Dihydroneopterin 3'-triphosphate + H2O <=> 6-Carboxy-5,6,7,8-tetrahydropterin + Acetaldehyde + Triphosphate (R09959, EC 4.1.2.50). Catalysed by 6-pyruvoyltetrahydropterin/6-carboxytetrahydropterin synthase: ygcM (SALIVB_0882).
(6) 6-Carboxy-5,6,7,8-tetrahydropterin <=> 7-Carboxy-7-carbaguanine. 6-Carboxy-5,6,7,8-tetrahydropterin <=> 7-Carboxy-7-carbaguanine + Ammonia (R10002, EC 4.3.99.3). Catalysed by 7-carboxy-7-deazaguanine synthase: SALIVB_0883.
(7) 7-Carboxy-7-carbaguanine <=> 7-Cyano-7-carbaguanine. 2 ATP + Ammonia + 7-Carboxy-7-carbaguanine <=> 2 AMP + 2 Diphosphate + 7-Cyano-7-carbaguanine (R09978, EC 6.3.4.20). Catalysed by 7-cyano-7-deazaguanine synthase: queC (SALIVB_0881).
(8) 7-Cyano-7-carbaguanine <=> 7-Aminomethyl-7-carbaguanine. 7-Aminomethyl-7-carbaguanine + 2 NADP+ <=> 7-Cyano-7-carbaguanine + 2 NADPH + 2 H+ (R07605, EC 1.7.1.13). Catalysed by 7-cyano-7-deazaguanine reductase: queF (SALIVB_0884).

Citrate cycle, first carbon oxidation, oxaloacetate => 2-oxoglutarate (module M00010, complete in this genome):
(1) Oxaloacetate + Acetyl-CoA <=> Citrate. Citrate + CoA <=> Acetyl-CoA + H2O + Oxaloacetate (R00351, EC 2.3.3.1, 2.3.3.5). Catalysed by citrate synthase: citZ (SALIVB_1287).
(2) Citrate <=> Isocitrate. Citrate <=> cis-Aconitate + H2O (R01325, EC 4.2.1.3). Catalysed by aconitate hydratase: acn (SALIVB_1288). Then: Isocitrate <=> cis-Aconitate + H2O (R01900, EC 4.2.1.3). Catalysed by aconitate hydratase: acn. Alternatively: Citrate <=> Isocitrate (R01324, EC 4.2.1.3). Catalysed by aconitate hydratase: acn.
(3) Isocitrate <=> 2-Oxoglutarate. Isocitrate + NADP+ <=> Oxalosuccinate + NADPH + H+ (R01899, EC 1.1.1.42). Catalysed by isocitrate dehydrogenase: icd (SALIVB_1286). Then: Oxalosuccinate <=> 2-Oxoglutarate + CO2 (R00268, EC 1.1.1.42). Catalysed by isocitrate dehydrogenase: icd. Alternatively: Isocitrate + NADP+ <=> 2-Oxoglutarate + CO2 + NADPH + H+ (R00267, EC 1.1.1.42). Catalysed by isocitrate dehydrogenase: icd.

UDP-MurNAc biosynthesis, Fru-6P => UDP-MurNAc (module M00995, complete in this genome):
(1) D-Fructose 6-phosphate <=> D-Glucosamine 6-phosphate. L-Glutamine + D-Fructose 6-phosphate <=> L-Glutamate + D-Glucosamine 6-phosphate (R00768, EC 2.6.1.16). Catalysed by glutamine---fructose-6-phosphate transaminase (isomerizing): glmS (SALIVB_0898).
(2) D-Glucosamine 6-phosphate <=> alpha-D-Glucosamine 1-phosphate. alpha-D-Glucosamine 1-phosphate <=> D-Glucosamine 6-phosphate (R02060, EC 5.4.2.10). Catalysed by phosphoglucosamine mutase: glmM (SALIVB_1267).
(3) alpha-D-Glucosamine 1-phosphate <=> N-Acetyl-alpha-D-glucosamine 1-phosphate. Acetyl-CoA + alpha-D-Glucosamine 1-phosphate <=> CoA + N-Acetyl-alpha-D-glucosamine 1-phosphate (R05332, EC 2.3.1.157). Catalysed by bifunctional UDP-N-acetylglucosamine pyrophosphorylase / glucosamine-1-phosphate N-acetyltransferase: glmU (SALIVB_1527).
(4) N-Acetyl-alpha-D-glucosamine 1-phosphate <=> UDP-N-acetyl-alpha-D-glucosamine. UTP + N-Acetyl-alpha-D-glucosamine 1-phosphate <=> Diphosphate + UDP-N-acetyl-alpha-D-glucosamine (R00416, EC 2.7.7.23). Catalysed by bifunctional UDP-N-acetylglucosamine pyrophosphorylase / glucosamine-1-phosphate N-acetyltransferase: glmU.
(5) UDP-N-acetyl-alpha-D-glucosamine <=> UDP-N-acetyl-3-(1-carboxyvinyl)-D-glucosamine. Phosphoenolpyruvate + UDP-N-acetyl-alpha-D-glucosamine <=> UDP-N-acetyl-3-(1-carboxyvinyl)-D-glucosamine + Orthophosphate (R00660, EC 2.5.1.7). Catalysed by UDP-N-acetylglucosamine 1-carboxyvinyltransferase: murA1 (SALIVB_1154), murA2 (SALIVB_1659).
(6) UDP-N-acetyl-3-(1-carboxyvinyl)-D-glucosamine <=> UDP-N-acetylmuramate. UDP-N-acetylmuramate + NAD+ <=> UDP-N-acetyl-3-(1-carboxyvinyl)-D-glucosamine + NADH + H+ (R03191, EC 1.3.1.98). Catalysed by UDP-N-acetylmuramate dehydrogenase: murB (SALIVB_1629). Alternatively: UDP-N-acetylmuramate + NADP+ <=> UDP-N-acetyl-3-(1-carboxyvinyl)-D-glucosamine + NADPH + H+ (R03192, EC 1.3.1.98). Catalysed by UDP-N-acetylmuramate dehydrogenase: murB.

Tryptophan biosynthesis, chorismate => tryptophan (module M00023, complete in this genome):
(1) Chorismate <=> Anthranilate. Chorismate + Ammonia <=> Anthranilate + Pyruvate + H2O (R00985, EC 4.1.3.27). Catalysed by anthranilate synthase component I: trpE (SALIVB_1692); anthranilate synthase component II: trpG (SALIVB_1691). Alternatively: Chorismate + L-Glutamine <=> Anthranilate + Pyruvate + L-Glutamate (R00986, EC 4.1.3.27). Catalysed by anthranilate synthase component I: trpE; anthranilate synthase component II: trpG.
(2) Anthranilate <=> N-(5-Phospho-D-ribosyl)anthranilate. N-(5-Phospho-D-ribosyl)anthranilate + Diphosphate <=> Anthranilate + 5-Phospho-alpha-D-ribose 1-diphosphate (R01073, EC 2.4.2.18). Catalysed by anthranilate phosphoribosyltransferase: trpD (SALIVB_1690).
(3) N-(5-Phospho-D-ribosyl)anthranilate <=> 1-(2-Carboxyphenylamino)-1-deoxy-D-ribulose 5-phosphate (R03509, EC 5.3.1.24). Catalysed by phosphoribosylanthranilate isomerase: trpF (SALIVB_1688).
(4) 1-(2-Carboxyphenylamino)-1-deoxy-D-ribulose 5-phosphate <=> Indoleglycerol phosphate. 1-(2-Carboxyphenylamino)-1-deoxy-D-ribulose 5-phosphate <=> Indoleglycerol phosphate + CO2 + H2O (R03508, EC 4.1.1.48). Catalysed by indole-3-glycerol phosphate synthase: trpC (SALIVB_1689).
(5) Indoleglycerol phosphate <=> L-Tryptophan. L-Serine + Indoleglycerol phosphate <=> L-Tryptophan + D-Glyceraldehyde 3-phosphate + H2O (R02722, EC 4.2.1.20). Catalysed by tryptophan synthase alpha chain: trpA (SALIVB_1686); tryptophan synthase beta chain: trpB (SALIVB_1687).

Pyrimidine deoxyribonucleotide biosynthesis, UDP => dTTP (module M00938, complete in this genome):
(1) UDP <=> dUDP. Reaction R02018 (nrdE, nrdF), as in step 7 of module M00053.
(2) dUDP <=> dUTP. Reaction R02331 (ndk), as in step 8 of module M00053.
(3) dUTP <=> dUMP. dUTP + H2O <=> dUMP + Diphosphate (R02100, EC 3.6.1.23). Catalysed by dUTP diphosphatase: dut (SALIVB_1964).
(4) dUMP <=> dTMP. dUMP + 5,10-Methylenetetrahydrofolate <=> Dihydrofolate + dTMP (R02101, EC 2.1.1.45). Catalysed by thymidylate synthase: thyA (SALIVB_1509).
(5) dTMP <=> dTDP. ATP + dTMP <=> ADP + dTDP (R02094, EC 2.7.4.9). Catalysed by dTMP kinase: tmk (SALIVB_1598).
(6) dTDP <=> dTTP. ATP + dTDP <=> ADP + dTTP (R02093, EC 2.7.4.6). Catalysed by nucleoside-diphosphate kinase: ndk.

Ornithine biosynthesis, glutamate => ornithine (module M00028, complete in this genome):
(1) L-Glutamate <=> N-Acetyl-L-glutamate. Acetyl-CoA + L-Glutamate <=> CoA + N-Acetyl-L-glutamate (R00259, EC 2.3.1.1). Catalysed by glutamate N-acetyltransferase / amino-acid N-acetyltransferase: argJ (SALIVB_0487).
(2) N-Acetyl-L-glutamate <=> N-Acetyl-L-glutamate 5-phosphate. ATP + N-Acetyl-L-glutamate <=> ADP + N-Acetyl-L-glutamate 5-phosphate (R02649, EC 2.7.2.8). Catalysed by acetylglutamate kinase: argB (SALIVB_0488).
(3) N-Acetyl-L-glutamate 5-phosphate <=> N-Acetyl-L-glutamate 5-semialdehyde. N-Acetyl-L-glutamate 5-semialdehyde + Orthophosphate + NADP+ <=> N-Acetyl-L-glutamate 5-phosphate + NADPH + H+ (R03443, EC 1.2.1.38). Catalysed by N-acetyl-gamma-glutamyl-phosphate reductase: argC (SALIVB_0486).
(4) N-Acetyl-L-glutamate 5-semialdehyde <=> N-Acetylornithine. N-Acetylornithine + 2-Oxoglutarate <=> N-Acetyl-L-glutamate 5-semialdehyde + L-Glutamate (R02283, EC 2.6.1.11). Catalysed by acetylornithine/N-succinyldiaminopimelate aminotransferase: argD (SALIVB_0489).
(5) N-Acetylornithine <=> L-Ornithine. N-Acetylornithine + L-Glutamate <=> L-Ornithine + N-Acetyl-L-glutamate (R02282, EC 2.3.1.35). Catalysed by glutamate N-acetyltransferase / amino-acid N-acetyltransferase: argJ.

Guanine ribonucleotide biosynthesis, IMP => GDP,GTP (module M00050, complete in this genome):
(1) IMP <=> Xanthosine 5'-phosphate. IMP + NAD+ + H2O <=> Xanthosine 5'-phosphate + NADH + H+ (R01130, EC 1.1.1.205). Catalysed by IMP dehydrogenase: SALIVB_2144.
(2) Xanthosine 5'-phosphate <=> GMP. ATP + Xanthosine 5'-phosphate + Ammonia <=> AMP + Diphosphate + GMP (R01230, EC 6.3.5.2). Catalysed by GMP synthase (glutamine-hydrolysing): guaA (SALIVB_0915), SALIVB_0944. Alternatively: ATP + Xanthosine 5'-phosphate + L-Glutamine + H2O <=> AMP + Diphosphate + GMP + L-Glutamate (R01231, EC 6.3.5.2). Catalysed by GMP synthase (glutamine-hydrolysing): guaA, SALIVB_0944.
(3) GMP <=> GDP. ATP + GMP <=> ADP + GDP (R00332, EC 2.7.4.8). Catalysed by guanylate kinase: gmk (SALIVB_0578).
(4) GDP <=> GTP. ATP + GDP <=> ADP + GTP (R00330, EC 2.7.4.6). Catalysed by nucleoside-diphosphate kinase: ndk.

Pyrimidine ribonucleotide biosynthesis, UMP => UDP/UTP,CDP/CTP (module M00052, complete in this genome):
(1) UMP <=> UDP. ATP + UMP <=> ADP + UDP (R00158, EC 2.7.4.22). Catalysed by uridylate kinase: pyrH (SALIVB_0434).
(2) UDP <=> UTP. ATP + UDP <=> ADP + UTP (R00156, EC 2.7.4.6). Catalysed by nucleoside-diphosphate kinase: ndk.
(3) UTP <=> CTP. ATP + UTP + Ammonia <=> ADP + Orthophosphate + CTP (R00571, EC 6.3.4.2). Catalysed by CTP synthase: pyrG (SALIVB_0172). Alternatively: ATP + UTP + L-Glutamine + H2O <=> ADP + Orthophosphate + CTP + L-Glutamate (R00573, EC 6.3.4.2). Catalysed by CTP synthase: pyrG.
(4) CTP <=> CDP. ATP + CDP <=> ADP + CTP (R00570, EC 2.7.4.6). Catalysed by nucleoside-diphosphate kinase: ndk.

Adenine ribonucleotide biosynthesis, IMP => ADP,ATP (module M00049, complete in this genome):
(1) IMP <=> N6-(1,2-Dicarboxyethyl)-AMP. GTP + IMP + L-Aspartate <=> GDP + Orthophosphate + N6-(1,2-Dicarboxyethyl)-AMP (R01135, EC 6.3.4.4). Catalysed by adenylosuccinate synthase: purA (SALIVB_2067).
(2) N6-(1,2-Dicarboxyethyl)-AMP <=> AMP. N6-(1,2-Dicarboxyethyl)-AMP <=> Fumarate + AMP (R01083, EC 4.3.2.2). Catalysed by adenylosuccinate lyase: purB.
(3) AMP <=> ADP. ATP + AMP <=> 2 ADP (R00127, EC 2.7.4.3). Catalysed by adenylate kinase: adk (SALIVB_2040).
(4) ADP <=> ATP. ATP + NDP <=> ADP + Nucleoside triphosphate (R00331, EC 2.7.4.6). Catalysed by nucleoside-diphosphate kinase: ndk.
